iEco1288_CFT073 (cslavenc/allofbiologyateth): Glycerophospholipid Metabolism (part 2 of 2)
Organism: an organism or community that the file does not name
225 reactions and 21 genes.

117. 2-acyl-glycerophospho-ethanolamine acyltransferase (n-C18:1) (r_2AGPEAT181), EC 2.3.1.40
   octadecenoate (n-C18:1) + 2-Acyl-sn-glycero-3-phosphoethanolamine (n-C18:1) + ATP → Diphosphate + AMP + phosphatidylethanolamine (dioctadec-11-enoyl, n-C18:1)  (cytosol)
   Genes: c3431

118. 2-acyl-glycerophospho-glycerol acyltransferase (n-C18:1) (r_2AGPGAT181), EC 2.3.1.40
   2-Acyl-sn-glycero-3-phosphoglycerol (n-C18:1) + octadecenoate (n-C18:1) + ATP → AMP + Diphosphate + Phosphatidylglycerol (dioctadec-11-enoyl, n-C18:1)  (cytosol)
   Genes: c3431

119. Lysophospholipase L2 (2-acylglycerophosphoethanolamine, n-C12:0) (r_LPLIPAL2E120), EC 3.1.1.5
   2-Acyl-sn-glycero-3-phosphoethanolamine (n-C12:0) + H2O → Dodecanoate (n-C12:0) + sn-Glycero-3-phosphoethanolamine + H+  (cytosol)
   Genes: c4747

120. Lysophospholipase L2 (2-acylglycerophosphoethanolamine, n-C14:0) (r_LPLIPAL2E140), EC 3.1.1.5
   2-Acyl-sn-glycero-3-phosphoethanolamine (n-C14:0) + H2O → H+ + tetradecanoate (n-C14:0) + sn-Glycero-3-phosphoethanolamine  (cytosol)
   Genes: c4747

121. Lysophospholipase L2 (2-acylglycerophosphoethanolamine, n-C14:1) (r_LPLIPAL2E141), EC 3.1.1.5
   2-Acyl-sn-glycero-3-phosphoethanolamine (n-C14:1) + H2O → H+ + tetradecenoate (n-C14:1) + sn-Glycero-3-phosphoethanolamine  (cytosol)
   Genes: c4747

122. Lysophospholipase L2 (2-acylglycerophosphoethanolamine, n-C16:0) (r_LPLIPAL2E160), EC 3.1.1.5
   2-Acyl-sn-glycero-3-phosphoethanolamine (n-C16:0) + H2O → H+ + sn-Glycero-3-phosphoethanolamine + Hexadecanoate (n-C16:0)  (cytosol)
   Genes: c4747

123. Lysophospholipase L2 (2-acylglycerophosphoethanolamine, n-C16:1) (r_LPLIPAL2E161), EC 3.1.1.5
   2-Acyl-sn-glycero-3-phosphoethanolamine (n-C16:1) + H2O → sn-Glycero-3-phosphoethanolamine + H+ + Hexadecenoate (n-C16:1)  (cytosol)
   Genes: c4747

124. Lysophospholipase L2 (2-acylglycerophosphoethanolamine, n-C18:0) (r_LPLIPAL2E180), EC 3.1.1.5
   H2O + 2-Acyl-sn-glycero-3-phosphoethanolamine (n-C18:0) → sn-Glycero-3-phosphoethanolamine + H+ + octadecanoate (n-C18:0)  (cytosol)
   Genes: c4747

125. Lysophospholipase L2 (2-acylglycerophosphoethanolamine, n-C18:1) (r_LPLIPAL2E181), EC 3.1.1.5
   2-Acyl-sn-glycero-3-phosphoethanolamine (n-C18:1) + H2O → sn-Glycero-3-phosphoethanolamine + H+ + octadecenoate (n-C18:1)  (cytosol)
   Genes: c4747

126. Lysophospholipase L2 (2-acylglycerophosphoglycerol, n-C12:0) (r_LPLIPAL2G120), EC 3.1.1.5
   2-Acyl-sn-glycero-3-phosphoglycerol (n-C12:0) + H2O → Dodecanoate (n-C12:0) + H+ + Glycerophosphoglycerol  (cytosol)
   Genes: c4747

127. Lysophospholipase L2 (2-acylglycerophosphoglycerol, n-C14:0) (r_LPLIPAL2G140), EC 3.1.1.5
   2-Acyl-sn-glycero-3-phosphoglycerol (n-C14:0) + H2O → H+ + tetradecanoate (n-C14:0) + Glycerophosphoglycerol  (cytosol)
   Genes: c4747

128. Lysophospholipase L2 (2-acylglycerophosphoglycerol, n-C14:1) (r_LPLIPAL2G141), EC 3.1.1.5
   H2O + 2-Acyl-sn-glycero-3-phosphoglycerol (n-C14:1) → H+ + tetradecenoate (n-C14:1) + Glycerophosphoglycerol  (cytosol)
   Genes: c4747

129. Lysophospholipase L2 (2-acylglycerophosphoglycerol, n-C16:0) (r_LPLIPAL2G160), EC 3.1.1.5
   H2O + 2-Acyl-sn-glycero-3-phosphoglycerol (n-C16:0) → H+ + Hexadecanoate (n-C16:0) + Glycerophosphoglycerol  (cytosol)
   Genes: c4747

130. Lysophospholipase L2 (2-acylglycerophosphoglycerol, n-C16:1) (r_LPLIPAL2G161), EC 3.1.1.5
   2-Acyl-sn-glycero-3-phosphoglycerol (n-C16:1) + H2O → H+ + Hexadecenoate (n-C16:1) + Glycerophosphoglycerol  (cytosol)
   Genes: c4747

131. Lysophospholipase L2 (2-acylglycerophosphoglycerol, n-C18:0) (r_LPLIPAL2G180), EC 3.1.1.5
   H2O + 2-Acyl-sn-glycero-3-phosphoglycerol (n-C18:0) → Glycerophosphoglycerol + H+ + octadecanoate (n-C18:0)  (cytosol)
   Genes: c4747

132. Lysophospholipase L2 (2-acylglycerophosphoglycerol, n-C18:1) (r_LPLIPAL2G181), EC 3.1.1.5
   H2O + 2-Acyl-sn-glycero-3-phosphoglycerol (n-C18:1) → Glycerophosphoglycerol + H+ + octadecenoate (n-C18:1)  (cytosol)
   Genes: c4747

133. phosphatidylglycerol phosphate phosphatase (periplasm, n-C14:0) (r_PGPP120PP), EC 3.1.3.27
   H2O + Phosphatidylglycerophosphate (didodecanoyl, n-C12:0) → Phosphate + Phosphatidylglycerol (didodecanoyl, n-C12:0)  (periplasm)
   Genes: (c1747) or (c0529)

134. cardiolipin synthase (periplasmic, n-C12:0) (r_CLPNS120PP)
   2 Phosphatidylglycerol (didodecanoyl, n-C12:0) ⇌ Glycerol + cardiolipin (tetradodecanoyl, n-C12:0)  (periplasm)
   Genes: (c1713) or (c0872)

135. cardiolipin hydrolase (periplasm, n-C12:0) (r_CLPNH120PP)
   H2O + cardiolipin (tetradodecanoyl, n-C12:0) → 1,2-didodecanoyl-sn-glycerol 3-phosphate + H+ + Phosphatidylglycerol (didodecanoyl, n-C12:0)  (periplasm)
   Genes: NONE

136. Phosphatidate phosphatase (periplasmic, n-C12:0) (r_PAPA120PP), EC 3.1.3.4
   1,2-didodecanoyl-sn-glycerol 3-phosphate + H2O → 1,2-Diacyl-sn-glycerol (didodecanoyl, n-C12:0) + Phosphate  (periplasm)
   Genes: c1747

137. Phospholipase A1 (phosphatidate, n-C12:0) (periplasm) (r_PLIPA1A120PP), EC 3.1.1.32
   1,2-didodecanoyl-sn-glycerol 3-phosphate + H2O → 2-dodecanoyl-sn-glycerol 3-phosphate + Dodecanoate (n-C12:0)  (periplasm)
   Genes: c4742

138. Phospholipase A2 (phosphatidate, n-C12:0) (periplasm) (r_PLIPA2A120PP), EC 3.1.1.4
   1,2-didodecanoyl-sn-glycerol 3-phosphate + H2O → H+ + 1-dodecanoyl-sn-glycerol 3-phosphate + Dodecanoate (n-C12:0)  (periplasm)
   Genes: c4742

139. Lysophospholipase L1 (2-acylglycerophosphotidate, n-C12:0) (periplasm) (r_LPLIPAL1A120PP), EC 3.1.1.5
   1-dodecanoyl-sn-glycerol 3-phosphate + H2O → H+ + Dodecanoate (n-C12:0) + Glycerol 3-phosphate  (periplasm)
   Genes: c0615

140. Phospholipase A1 (phosphatidylglycerol, n-C12:0) (periplasm) (r_PLIPA1G120PP), EC 3.1.1.32
   H2O + Phosphatidylglycerol (didodecanoyl, n-C12:0) → H+ + Dodecanoate (n-C12:0) + 2-Acyl-sn-glycero-3-phosphoglycerol (n-C12:0)  (periplasm)
   Genes: c4742

141. Phospholipase A2 (phosphatidylglycerol, n-C12:0) (periplasm) (r_PLIPA2G120PP), EC 3.1.1.4
   H2O + Phosphatidylglycerol (didodecanoyl, n-C12:0) → 1-Acyl-sn-glycero-3-phosphoglycerol (n-C12:0) + H+ + Dodecanoate (n-C12:0)  (periplasm)
   Genes: c4742

142. Lysophospholipase L1 (2-acylglycerophosphoglycerol, n-C12:0) (periplasm) (r_LPLIPAL1G120PP), EC 3.1.1.5
   1-Acyl-sn-glycero-3-phosphoglycerol (n-C12:0) + H2O → H+ + Dodecanoate (n-C12:0) + Glycerophosphoglycerol  (periplasm)
   Genes: c0615

143. Glycerophosphodiester phosphodiesterase (Glycerophosphoglycerol) (r_GPDDA4PP), EC 3.1.4.46
   H2O + Glycerophosphoglycerol → Glycerol + Glycerol 3-phosphate + H+  (periplasm)
   Genes: c2780

144. cardiolipin synthase (periplasmic, n-C14:0) (r_CLPNS140PP)
   2 Phosphatidylglycerol (ditetradecanoyl, n-C14:0) ⇌ Glycerol + cardiolipin (tetratetradecanoyl, n-C14:0)  (periplasm)
   Genes: (c1713) or (c0872)

145. cardiolipin hydrolase (periplasm, n-C14:0) (r_CLPNH140PP)
   H2O + cardiolipin (tetratetradecanoyl, n-C14:0) → H+ + Phosphatidylglycerol (ditetradecanoyl, n-C14:0) + 1,2-ditetradecanoyl-sn-glycerol 3-phosphate  (periplasm)
   Genes: NONE

146. Phosphatidate phosphatase (periplasmic, n-C14:0) (r_PAPA140PP), EC 3.1.3.4
   H2O + 1,2-ditetradecanoyl-sn-glycerol 3-phosphate → Phosphate + 1,2-Diacyl-sn-glycerol (ditetradecanoyl, n-C14:0)  (periplasm)
   Genes: c1747

147. Phospholipase A1 (phosphatidate, n-C14:0) (periplasm) (r_PLIPA1A140PP), EC 3.1.1.32
   H2O + 1,2-ditetradecanoyl-sn-glycerol 3-phosphate → 2-tetradecanoyl-sn-glycerol 3-phosphate + tetradecanoate (n-C14:0)  (periplasm)
   Genes: c4742

148. Phospholipase A2 (phosphatidate, n-C14:0) (periplasm) (r_PLIPA2A140PP), EC 3.1.1.4
   H2O + 1,2-ditetradecanoyl-sn-glycerol 3-phosphate → tetradecanoate (n-C14:0) + 1-tetradecanoyl-sn-glycerol 3-phosphate + H+  (periplasm)
   Genes: c4742

149. Lysophospholipase L1 (2-acylglycerophosphotidate, n-C14:0) (periplasm) (r_LPLIPAL1A140PP), EC 3.1.1.5
   H2O + 1-tetradecanoyl-sn-glycerol 3-phosphate → H+ + Glycerol 3-phosphate + tetradecanoate (n-C14:0)  (periplasm)
   Genes: c0615

150. Phospholipase A1 (phosphatidylglycerol, n-C14:0) (periplasm) (r_PLIPA1G140PP), EC 3.1.1.32
   H2O + Phosphatidylglycerol (ditetradecanoyl, n-C14:0) → tetradecanoate (n-C14:0) + H+ + 2-Acyl-sn-glycero-3-phosphoglycerol (n-C14:0)  (periplasm)
   Genes: c4742

151. Phospholipase A2 (phosphatidylglycerol, n-C14:0) (periplasm) (r_PLIPA2G140PP), EC 3.1.1.4
   H2O + Phosphatidylglycerol (ditetradecanoyl, n-C14:0) → H+ + 1-Acyl-sn-glycero-3-phosphoglycerol (n-C14:0) + tetradecanoate (n-C14:0)  (periplasm)
   Genes: c4742

152. Lysophospholipase L1 (2-acylglycerophosphoglycerol, n-C14:0) (periplasm) (r_LPLIPAL1G140PP), EC 3.1.1.5
   1-Acyl-sn-glycero-3-phosphoglycerol (n-C14:0) + H2O → tetradecanoate (n-C14:0) + H+ + Glycerophosphoglycerol  (periplasm)
   Genes: c0615

153. cardiolipin synthase (periplasmic, n-C14:1) (r_CLPNS141PP)
   2 Phosphatidylglycerol (ditetradec-7-enoyl, n-C14:1) ⇌ Glycerol + cardiolipin (tetratetradec-7-enoyl, n-C14:1)  (periplasm)
   Genes: (c1713) or (c0872)

154. cardiolipin hydrolase (periplasm, n-C14:1) (r_CLPNH141PP)
   H2O + cardiolipin (tetratetradec-7-enoyl, n-C14:1) → H+ + Phosphatidylglycerol (ditetradec-7-enoyl, n-C14:1) + 1,2-ditetradec-7-enoyl-sn-glycerol 3-phosphate  (periplasm)
   Genes: NONE

155. Phosphatidate phosphatase (periplasmic, n-C14:1) (r_PAPA141PP), EC 3.1.3.4
   H2O + 1,2-ditetradec-7-enoyl-sn-glycerol 3-phosphate → 1,2-Diacyl-sn-glycerol (ditetradec-7-enoyl, n-C14:1) + Phosphate  (periplasm)
   Genes: c1747

156. Phospholipase A1 (phosphatidate, n-C14:1) (periplasm) (r_PLIPA1A141PP), EC 3.1.1.32
   1,2-ditetradec-7-enoyl-sn-glycerol 3-phosphate + H2O → 2-tetradec-7-enoyl-sn-glycerol 3-phosphate + tetradecenoate (n-C14:1)  (periplasm)
   Genes: c4742

157. Phospholipase A2 (phosphatidate, n-C14:1) (periplasm) (r_PLIPA2A141PP), EC 3.1.1.4
   1,2-ditetradec-7-enoyl-sn-glycerol 3-phosphate + H2O → 1-tetradec-7-enoyl-sn-glycerol 3-phosphate + H+ + tetradecenoate (n-C14:1)  (periplasm)
   Genes: c4742

158. Lysophospholipase L1 (2-acylglycerophosphotidate, n-C14:1) (periplasm) (r_LPLIPAL1A141PP), EC 3.1.1.5
   1-tetradec-7-enoyl-sn-glycerol 3-phosphate + H2O → H+ + Glycerol 3-phosphate + tetradecenoate (n-C14:1)  (periplasm)
   Genes: c0615

159. Phospholipase A1 (phosphatidylglycerol, n-C14:1) (periplasm) (r_PLIPA1G141PP), EC 3.1.1.32
   H2O + Phosphatidylglycerol (ditetradec-7-enoyl, n-C14:1) → 2-Acyl-sn-glycero-3-phosphoglycerol (n-C14:1) + H+ + tetradecenoate (n-C14:1)  (periplasm)
   Genes: c4742

160. Phospholipase A2 (phosphatidylglycerol, n-C14:1) (periplasm) (r_PLIPA2G141PP), EC 3.1.1.4
   H2O + Phosphatidylglycerol (ditetradec-7-enoyl, n-C14:1) → 1-Acyl-sn-glycero-3-phosphoglycerol (n-C14:1) + H+ + tetradecenoate (n-C14:1)  (periplasm)
   Genes: c4742

161. Lysophospholipase L1 (2-acylglycerophosphoglycerol, n-C14:1) (periplasm) (r_LPLIPAL1G141PP), EC 3.1.1.5
   1-Acyl-sn-glycero-3-phosphoglycerol (n-C14:1) + H2O → Glycerophosphoglycerol + H+ + tetradecenoate (n-C14:1)  (periplasm)
   Genes: c0615

162. cardiolipin synthase (periplasmic, n-C16:0) (r_CLPNS160PP)
   2 Phosphatidylglycerol (dihexadecanoyl, n-C16:0) ⇌ Glycerol + cardiolipin (tetrahexadecanoyl, n-C16:0)  (periplasm)
   Genes: (c1713) or (c0872)

163. cardiolipin hydrolase (periplasm, n-C16:0) (r_CLPNH160PP)
   H2O + cardiolipin (tetrahexadecanoyl, n-C16:0) → Phosphatidylglycerol (dihexadecanoyl, n-C16:0) + H+ + 1,2-dihexadecanoyl-sn-glycerol 3-phosphate  (periplasm)
   Genes: NONE

164. Phosphatidate phosphatase (periplasmic, n-C16:0) (r_PAPA160PP), EC 3.1.3.4
   H2O + 1,2-dihexadecanoyl-sn-glycerol 3-phosphate → 1,2-Diacyl-sn-glycerol (dihexadecanoyl, n-C16:0) + Phosphate  (periplasm)
   Genes: c1747

165. Phospholipase A1 (phosphatidate, n-C16:0) (periplasm) (r_PLIPA1A160PP), EC 3.1.1.32
   H2O + 1,2-dihexadecanoyl-sn-glycerol 3-phosphate → Hexadecanoate (n-C16:0) + 2-hexadecanoyl-sn-glycerol 3-phosphate  (periplasm)
   Genes: c4742

166. Phospholipase A2 (phosphatidate, n-C16:0) (periplasm) (r_PLIPA2A160PP), EC 3.1.1.4
   H2O + 1,2-dihexadecanoyl-sn-glycerol 3-phosphate → Hexadecanoate (n-C16:0) + 1-hexadecanoyl-sn-glycerol 3-phosphate + H+  (periplasm)
   Genes: c4742

167. Lysophospholipase L1 (2-acylglycerophosphotidate, n-C16:0) (periplasm) (r_LPLIPAL1A160PP), EC 3.1.1.5
   H2O + 1-hexadecanoyl-sn-glycerol 3-phosphate → H+ + Glycerol 3-phosphate + Hexadecanoate (n-C16:0)  (periplasm)
   Genes: c0615

168. Phospholipase A1 (phosphatidylglycerol, n-C16:0) (periplasm) (r_PLIPA1G160PP), EC 3.1.1.32
   H2O + Phosphatidylglycerol (dihexadecanoyl, n-C16:0) → 2-Acyl-sn-glycero-3-phosphoglycerol (n-C16:0) + H+ + Hexadecanoate (n-C16:0)  (periplasm)
   Genes: c4742

169. Phospholipase A2 (phosphatidylglycerol, n-C16:0) (periplasm) (r_PLIPA2G160PP), EC 3.1.1.4
   H2O + Phosphatidylglycerol (dihexadecanoyl, n-C16:0) → 1-Acyl-sn-glycero-3-phosphoglycerol (n-C16:0) + H+ + Hexadecanoate (n-C16:0)  (periplasm)
   Genes: c4742

170. Lysophospholipase L1 (2-acylglycerophosphoglycerol, n-C16:0) (periplasm) (r_LPLIPAL1G160PP), EC 3.1.1.5
   1-Acyl-sn-glycero-3-phosphoglycerol (n-C16:0) + H2O → Hexadecanoate (n-C16:0) + H+ + Glycerophosphoglycerol  (periplasm)
   Genes: c0615

171. cardiolipin synthase (periplasmic, n-C16:1) (r_CLPNS161PP)
   2 Phosphatidylglycerol (dihexadec-9-enoyl, n-C16:1) ⇌ Glycerol + cardiolipin (tetrahexadec-9-enoyl, n-C16:1)  (periplasm)
   Genes: (c1713) or (c0872)

172. cardiolipin hydrolase (periplasm, n-C16:1) (r_CLPNH161PP)
   H2O + cardiolipin (tetrahexadec-9-enoyl, n-C16:1) → H+ + 1,2-dihexadec-9-enoyl-sn-glycerol 3-phosphate + Phosphatidylglycerol (dihexadec-9-enoyl, n-C16:1)  (periplasm)
   Genes: NONE

173. Phosphatidate phosphatase (periplasmic, n-C16:1) (r_PAPA161PP), EC 3.1.3.4
   H2O + 1,2-dihexadec-9-enoyl-sn-glycerol 3-phosphate → Phosphate + 1,2-Diacyl-sn-glycerol (dihexadec-9-enoyl, n-C16:1)  (periplasm)
   Genes: c1747

174. Phospholipase A1 (phosphatidate, n-C16:1) (periplasm) (r_PLIPA1A161PP), EC 3.1.1.32
   1,2-dihexadec-9-enoyl-sn-glycerol 3-phosphate + H2O → Hexadecenoate (n-C16:1) + 2-hexadec-9-enoyl-sn-glycerol 3-phosphate  (periplasm)
   Genes: c4742

175. Phospholipase A2 (phosphatidate, n-C16:1) (periplasm) (r_PLIPA2A161PP), EC 3.1.1.4
   1,2-dihexadec-9-enoyl-sn-glycerol 3-phosphate + H2O → Hexadecenoate (n-C16:1) + H+ + 1-hexadec-9-enoyl-sn-glycerol 3-phosphate  (periplasm)
   Genes: c4742

176. Lysophospholipase L1 (2-acylglycerophosphotidate, n-C16:1) (periplasm) (r_LPLIPAL1A161PP), EC 3.1.1.5
   1-hexadec-9-enoyl-sn-glycerol 3-phosphate + H2O → Hexadecenoate (n-C16:1) + H+ + Glycerol 3-phosphate  (periplasm)
   Genes: c0615

177. Phospholipase A1 (phosphatidylglycerol, n-C16:1) (periplasm) (r_PLIPA1G161PP), EC 3.1.1.32
   H2O + Phosphatidylglycerol (dihexadec-9-enoyl, n-C16:1) → H+ + Hexadecenoate (n-C16:1) + 2-Acyl-sn-glycero-3-phosphoglycerol (n-C16:1)  (periplasm)
   Genes: c4742

178. Phospholipase A2 (phosphatidylglycerol, n-C16:1) (periplasm) (r_PLIPA2G161PP), EC 3.1.1.4
   H2O + Phosphatidylglycerol (dihexadec-9-enoyl, n-C16:1) → H+ + Hexadecenoate (n-C16:1) + 1-Acyl-sn-glycero-3-phosphoglycerol (n-C16:1)  (periplasm)
   Genes: c4742

179. Lysophospholipase L1 (2-acylglycerophosphoglycerol, n-C16:1) (periplasm) (r_LPLIPAL1G161PP), EC 3.1.1.5
   H2O + 1-Acyl-sn-glycero-3-phosphoglycerol (n-C16:1) → H+ + Hexadecenoate (n-C16:1) + Glycerophosphoglycerol  (periplasm)
   Genes: c0615

180. cardiolipin synthase (periplasmic, n-C18:0) (r_CLPNS180PP)
   2 Phosphatidylglycerol (dioctadecanoyl, n-C18:0) ⇌ cardiolipin (tetraoctadecanoyl, n-C18:0) + Glycerol  (periplasm)
   Genes: (c1713) or (c0872)

181. cardiolipin hydrolase (periplasm, n-C18:0) (r_CLPNH180PP)
   cardiolipin (tetraoctadecanoyl, n-C18:0) + H2O → Phosphatidylglycerol (dioctadecanoyl, n-C18:0) + 1,2-dioctadecanoyl-sn-glycerol 3-phosphate + H+  (periplasm)
   Genes: NONE

182. Phosphatidate phosphatase (periplasmic, n-C18:0) (r_PAPA180PP), EC 3.1.3.4
   1,2-dioctadecanoyl-sn-glycerol 3-phosphate + H2O → 1,2-Diacyl-sn-glycerol (dioctadecanoyl, n-C18:0) + Phosphate  (periplasm)
   Genes: c1747

183. Phospholipase A1 (phosphatidate, n-C18:0) (periplasm) (r_PLIPA1A180PP), EC 3.1.1.32
   1,2-dioctadecanoyl-sn-glycerol 3-phosphate + H2O → 2-octadecanoyl-sn-glycerol 3-phosphate + octadecanoate (n-C18:0)  (periplasm)
   Genes: c4742

184. Phospholipase A2 (phosphatidate, n-C18:0) (periplasm) (r_PLIPA2A180PP), EC 3.1.1.4
   H2O + 1,2-dioctadecanoyl-sn-glycerol 3-phosphate → H+ + 1-octadecanoyl-sn-glycerol 3-phosphate + octadecanoate (n-C18:0)  (periplasm)
   Genes: c4742

185. Lysophospholipase L1 (2-acylglycerophosphotidate, n-C18:0) (periplasm) (r_LPLIPAL1A180PP), EC 3.1.1.5
   1-octadecanoyl-sn-glycerol 3-phosphate + H2O → Glycerol 3-phosphate + H+ + octadecanoate (n-C18:0)  (periplasm)
   Genes: c0615

186. Phospholipase A1 (phosphatidylglycerol, n-C18:0) (periplasm) (r_PLIPA1G180PP), EC 3.1.1.32
   Phosphatidylglycerol (dioctadecanoyl, n-C18:0) + H2O → 2-Acyl-sn-glycero-3-phosphoglycerol (n-C18:0) + H+ + octadecanoate (n-C18:0)  (periplasm)
   Genes: c4742

187. Phospholipase A2 (phosphatidylglycerol, n-C18:0) (periplasm) (r_PLIPA2G180PP), EC 3.1.1.4
   Phosphatidylglycerol (dioctadecanoyl, n-C18:0) + H2O → 1-Acyl-sn-glycero-3-phosphoglycerol (n-C18:0) + H+ + octadecanoate (n-C18:0)  (periplasm)
   Genes: c4742

188. Lysophospholipase L1 (2-acylglycerophosphoglycerol, n-C18:0) (periplasm) (r_LPLIPAL1G180PP), EC 3.1.1.5
   1-Acyl-sn-glycero-3-phosphoglycerol (n-C18:0) + H2O → Glycerophosphoglycerol + H+ + octadecanoate (n-C18:0)  (periplasm)
   Genes: c0615

189. cardiolipin synthase (periplasmic, n-C18:1) (r_CLPNS181PP)
   2 Phosphatidylglycerol (dioctadec-11-enoyl, n-C18:1) ⇌ Glycerol + cardiolipin (tetraoctadec-11-enoyl, n-C18:1)  (periplasm)
   Genes: (c1713) or (c0872)

190. cardiolipin hydrolase (periplasm, n-C18:1) (r_CLPNH181PP)
   cardiolipin (tetraoctadec-11-enoyl, n-C18:1) + H2O → H+ + 1,2-dioctadec-11-enoyl-sn-glycerol 3-phosphate + Phosphatidylglycerol (dioctadec-11-enoyl, n-C18:1)  (periplasm)
   Genes: NONE

191. Phosphatidate phosphatase (periplasmic, n-C18:1) (r_PAPA181PP), EC 3.1.3.4
   H2O + 1,2-dioctadec-11-enoyl-sn-glycerol 3-phosphate → Phosphate + 1,2-Diacyl-sn-glycerol (dioctadec-11-enoyl, n-C18:1)  (periplasm)
   Genes: c1747

192. Phospholipase A1 (phosphatidate, n-C18:1) (periplasm) (r_PLIPA1A181PP), EC 3.1.1.32
   H2O + 1,2-dioctadec-11-enoyl-sn-glycerol 3-phosphate → octadecenoate (n-C18:1) + 2-octadec-11-enoyl-sn-glycerol 3-phosphate  (periplasm)
   Genes: c4742

193. Phospholipase A2 (phosphatidate, n-C18:1) (periplasm) (r_PLIPA2A181PP), EC 3.1.1.4
   H2O + 1,2-dioctadec-11-enoyl-sn-glycerol 3-phosphate → 1-octadec-11-enoyl-sn-glycerol 3-phosphate + octadecenoate (n-C18:1) + H+  (periplasm)
   Genes: c4742

194. Lysophospholipase L1 (2-acylglycerophosphotidate, n-C18:1) (periplasm) (r_LPLIPAL1A181PP), EC 3.1.1.5
   1-octadec-11-enoyl-sn-glycerol 3-phosphate + H2O → H+ + Glycerol 3-phosphate + octadecenoate (n-C18:1)  (periplasm)
   Genes: c0615

195. Phospholipase A1 (phosphatidylglycerol, n-C18:1) (periplasm) (r_PLIPA1G181PP), EC 3.1.1.32
   Phosphatidylglycerol (dioctadec-11-enoyl, n-C18:1) + H2O → octadecenoate (n-C18:1) + H+ + 2-Acyl-sn-glycero-3-phosphoglycerol (n-C18:1)  (periplasm)
   Genes: c4742

196. Phospholipase A2 (phosphatidylglycerol, n-C18:1) (periplasm) (r_PLIPA2G181PP), EC 3.1.1.4
   Phosphatidylglycerol (dioctadec-11-enoyl, n-C18:1) + H2O → octadecenoate (n-C18:1) + H+ + 1-Acyl-sn-glycero-3-phosphoglycerol (n-C18:1)  (periplasm)
   Genes: c4742

197. Lysophospholipase L1 (2-acylglycerophosphoglycerol, n-C18:1) (periplasm) (r_LPLIPAL1G181PP), EC 3.1.1.5
   1-Acyl-sn-glycero-3-phosphoglycerol (n-C18:1) + H2O → octadecenoate (n-C18:1) + H+ + Glycerophosphoglycerol  (periplasm)
   Genes: c0615

198. phosphatidylglycerol phosphate phosphatase (periplasm, n-C14:0) (r_PGPP140PP), EC 3.1.3.27
   H2O + Phosphatidylglycerophosphate (ditetradecanoyl, n-C14:0) → Phosphate + Phosphatidylglycerol (ditetradecanoyl, n-C14:0)  (periplasm)
   Genes: (c1747) or (c0529)

199. phosphatidylglycerol phosphate phosphatase (periplasm, n-C14:1) (r_PGPP141PP), EC 3.1.3.27
   H2O + Phosphatidylglycerophosphate (ditetradec-7-enoyl, n-C14:1) → Phosphate + Phosphatidylglycerol (ditetradec-7-enoyl, n-C14:1)  (periplasm)
   Genes: (c0529) or (c1747)

200. phosphatidylglycerol phosphate phosphatase (periplasm, n-C16:0) (r_PGPP160PP), EC 3.1.3.27
   Phosphatidylglycerophosphate (dihexadecanoyl, n-C16:0) + H2O → Phosphate + Phosphatidylglycerol (dihexadecanoyl, n-C16:0)  (periplasm)
   Genes: (c0529) or (c1747)

201. phosphatidylglycerol phosphate phosphatase (periplasm, n-C16:1) (r_PGPP161PP), EC 3.1.3.27
   H2O + Phosphatidylglycerophosphate (dihexadec-9-enoyl, n-C16:1) → Phosphate + Phosphatidylglycerol (dihexadec-9-enoyl, n-C16:1)  (periplasm)
   Genes: (c1747) or (c0529)

202. phosphatidylglycerol phosphate phosphatase (periplasm, n-C18:0) (r_PGPP180PP), EC 3.1.3.27
   H2O + Phosphatidylglycerophosphate (dioctadecanoyl, n-C18:0) → Phosphatidylglycerol (dioctadecanoyl, n-C18:0) + Phosphate  (periplasm)
   Genes: (c1747) or (c0529)

203. phosphatidylglycerol phosphate phosphatase (periplasm, n-C18:1) (r_PGPP181PP), EC 3.1.3.27
   Phosphatidylglycerophosphate (dioctadec-11-enoyl, n-C18:1) + H2O → Phosphatidylglycerol (dioctadec-11-enoyl, n-C18:1) + Phosphate  (periplasm)
   Genes: (c0529) or (c1747)

204. Phospholipase A1 (phosphatidylethanolamine, n-C12:0) (periplasm) (r_PLIPA1E120PP), EC 3.1.1.32
   phosphatidylethanolamine (didodecanoyl, n-C12:0) + H2O → 2-Acyl-sn-glycero-3-phosphoethanolamine (n-C12:0) + H+ + Dodecanoate (n-C12:0)  (periplasm)
   Genes: c4742

205. Phospholipase A1 (phosphatidylethanolamine, n-C14:0) (periplasm) (r_PLIPA1E140PP), EC 3.1.1.32
   H2O + phosphatidylethanolamine (ditetradecanoyl, n-C14:0) → 2-Acyl-sn-glycero-3-phosphoethanolamine (n-C14:0) + tetradecanoate (n-C14:0) + H+  (periplasm)
   Genes: c4742

206. Phospholipase A1 (phosphatidylethanolamine, n-C14:1) (periplasm) (r_PLIPA1E141PP), EC 3.1.1.32
   H2O + phosphatidylethanolamine (ditetradec-7-enoyl, n-C14:1) → H+ + 2-Acyl-sn-glycero-3-phosphoethanolamine (n-C14:1) + tetradecenoate (n-C14:1)  (periplasm)
   Genes: c4742

207. Phospholipase A1 (phosphatidylethanolamine, n-C16:0) (periplasm) (r_PLIPA1E160PP), EC 3.1.1.32
   H2O + phosphatidylethanolamine (dihexadecanoyl, n-C16:0) → 2-Acyl-sn-glycero-3-phosphoethanolamine (n-C16:0) + H+ + Hexadecanoate (n-C16:0)  (periplasm)
   Genes: c4742

208. Phospholipase A1 (phosphatidylethanolamine, n-C16:1) (periplasm) (r_PLIPA1E161PP), EC 3.1.1.32
   phosphatidylethanolamine (dihexadec-9enoyl, n-C16:1) + H2O → 2-Acyl-sn-glycero-3-phosphoethanolamine (n-C16:1) + H+ + Hexadecenoate (n-C16:1)  (periplasm)
   Genes: c4742

209. Phospholipase A1 (phosphatidylethanolamine, n-C18:0) (periplasm) (r_PLIPA1E180PP), EC 3.1.1.32
   phosphatidylethanolamine (dioctadecanoyl, n-C18:0) + H2O → H+ + 2-Acyl-sn-glycero-3-phosphoethanolamine (n-C18:0) + octadecanoate (n-C18:0)  (periplasm)
   Genes: c4742

210. Phospholipase A1 (phosphatidylethanolamine, n-C18:1) (periplasm) (r_PLIPA1E181PP), EC 3.1.1.32
   H2O + phosphatidylethanolamine (dioctadec-11-enoyl, n-C18:1) → octadecenoate (n-C18:1) + H+ + 2-Acyl-sn-glycero-3-phosphoethanolamine (n-C18:1)  (periplasm)
   Genes: c4742

211. Phospholipase A2 (phosphatidylethanolamine, n-C12:0) (periplasm) (r_PLIPA2E120PP), EC 3.1.1.4
   phosphatidylethanolamine (didodecanoyl, n-C12:0) + H2O → H+ + 1-Acyl-sn-glycero-3-phosphoethanolamine (n-C12:0) + Dodecanoate (n-C12:0)  (periplasm)
   Genes: c4742

212. Lysophospholipase L1 (2-acylglycerophosphoethanolamine, n-C12:0) (periplasm) (r_LPLIPAL1E120PP), EC 3.1.1.5
   H2O + 1-Acyl-sn-glycero-3-phosphoethanolamine (n-C12:0) → H+ + Dodecanoate (n-C12:0) + sn-Glycero-3-phosphoethanolamine  (periplasm)
   Genes: c0615

213. Glycerophosphodiester phosphodiesterase (Glycerophosphoethanolamine) (r_GPDDA2PP), EC 3.1.4.46
   H2O + sn-Glycero-3-phosphoethanolamine → H+ + Glycerol 3-phosphate + Ethanolamine  (periplasm)
   Genes: c2780

214. Phospholipase A2 (phosphatidylethanolamine, n-C14:0) (periplasm) (r_PLIPA2E140PP), EC 3.1.1.4
   H2O + phosphatidylethanolamine (ditetradecanoyl, n-C14:0) → H+ + 1-Acyl-sn-glycero-3-phosphoethanolamine (n-C14:0) + tetradecanoate (n-C14:0)  (periplasm)
   Genes: c4742

215. Lysophospholipase L1 (2-acylglycerophosphoethanolamine, n-C14:0) (periplasm) (r_LPLIPAL1E140PP), EC 3.1.1.5
   H2O + 1-Acyl-sn-glycero-3-phosphoethanolamine (n-C14:0) → sn-Glycero-3-phosphoethanolamine + tetradecanoate (n-C14:0) + H+  (periplasm)
   Genes: c0615

216. Phospholipase A2 (phosphatidylethanolamine, n-C14:1) (periplasm) (r_PLIPA2E141PP), EC 3.1.1.4
   H2O + phosphatidylethanolamine (ditetradec-7-enoyl, n-C14:1) → 1-Acyl-sn-glycero-3-phosphoethanolamine (n-C14:1) + H+ + tetradecenoate (n-C14:1)  (periplasm)
   Genes: c4742

217. Lysophospholipase L1 (2-acylglycerophosphoethanolamine, n-C14:1) (periplasm) (r_LPLIPAL1E141PP), EC 3.1.1.5
   1-Acyl-sn-glycero-3-phosphoethanolamine (n-C14:1) + H2O → sn-Glycero-3-phosphoethanolamine + H+ + tetradecenoate (n-C14:1)  (periplasm)
   Genes: c0615

218. Phospholipase A2 (phosphatidylethanolamine, n-C16:0) (periplasm) (r_PLIPA2E160PP), EC 3.1.1.4
   H2O + phosphatidylethanolamine (dihexadecanoyl, n-C16:0) → 1-Acyl-sn-glycero-3-phosphoethanolamine (n-C16:0) + H+ + Hexadecanoate (n-C16:0)  (periplasm)
   Genes: c4742

219. Lysophospholipase L1 (2-acylglycerophosphoethanolamine, n-C16:0) (periplasm) (r_LPLIPAL1E160PP), EC 3.1.1.5
   1-Acyl-sn-glycero-3-phosphoethanolamine (n-C16:0) + H2O → sn-Glycero-3-phosphoethanolamine + H+ + Hexadecanoate (n-C16:0)  (periplasm)
   Genes: c0615

220. Phospholipase A2 (phosphatidylethanolamine, n-C16:1) (periplasm) (r_PLIPA2E161PP), EC 3.1.1.4
   H2O + phosphatidylethanolamine (dihexadec-9enoyl, n-C16:1) → H+ + Hexadecenoate (n-C16:1) + 1-Acyl-sn-glycero-3-phosphoethanolamine (n-C16:1)  (periplasm)
   Genes: c4742

221. Lysophospholipase L1 (2-acylglycerophosphoethanolamine, n-C16:1) (periplasm) (r_LPLIPAL1E161PP), EC 3.1.1.5
   H2O + 1-Acyl-sn-glycero-3-phosphoethanolamine (n-C16:1) → Hexadecenoate (n-C16:1) + H+ + sn-Glycero-3-phosphoethanolamine  (periplasm)
   Genes: c0615

222. Phospholipase A2 (phosphatidylethanolamine, n-C18:0) (periplasm) (r_PLIPA2E180PP), EC 3.1.1.4
   phosphatidylethanolamine (dioctadecanoyl, n-C18:0) + H2O → 1-Acyl-sn-glycero-3-phosphoethanolamine (n-C18:0) + H+ + octadecanoate (n-C18:0)  (periplasm)
   Genes: c4742

223. Lysophospholipase L1 (2-acylglycerophosphoethanolamine, n-C18:0) (periplasm) (r_LPLIPAL1E180PP), EC 3.1.1.5
   1-Acyl-sn-glycero-3-phosphoethanolamine (n-C18:0) + H2O → sn-Glycero-3-phosphoethanolamine + H+ + octadecanoate (n-C18:0)  (periplasm)
   Genes: c0615

224. Phospholipase A2 (phosphatidylethanolamine, n-C18:1) (periplasm) (r_PLIPA2E181PP), EC 3.1.1.4
   H2O + phosphatidylethanolamine (dioctadec-11-enoyl, n-C18:1) → octadecenoate (n-C18:1) + H+ + 1-Acyl-sn-glycero-3-phosphoethanolamine (n-C18:1)  (periplasm)
   Genes: c4742

225. Lysophospholipase L1 (2-acylglycerophosphoethanolamine, n-C18:1) (periplasm) (r_LPLIPAL1E181PP), EC 3.1.1.5
   H2O + 1-Acyl-sn-glycero-3-phosphoethanolamine (n-C18:1) → octadecenoate (n-C18:1) + H+ + sn-Glycero-3-phosphoethanolamine  (periplasm)
   Genes: c0615